YL58 (AGStecher/OMM12-Resource): L-cysteine biosynthesis IX (Trichomonas vaginalis)
Organism: Blautia producta
3 reactions and 3 genes.

1. O3-acetyl-L-serine:hydrogen-sulfide 2-amino-2-carboxyethyltransferase, EC 2.5.1.47
   O-Acetyl-L-serine + H2S => Acetate + L-Cysteine  (cytosol)
   Genes: QQQ91423_1 or QQQ95429_1

2. 3-Phosphoserine:2-oxoglutarate aminotransferase, EC 2.6.1.52
   2-Oxoglutarate + phosphoserine <=> L-Glutamate + 3-Phosphonooxypyruvate  (cytosol)
   Genes: QQQ92587_1

3. O-Phospho-4-hydroxy-L-threonine:2-oxoglutarate aminotransferase, EC 2.6.1.52
   2-Oxoglutarate + 4-(Phosphonooxy)-threonine <=> L-Glutamate + 2-Oxo-3-hydroxy-4-phosphobutanoate  (cytosol)
   Genes: QQQ92587_1